methyl ketone biosynthesis (engineered) in Flavonifractor plautii
Subsystem of YL31 (AGStecher/OMM12-Resource), a genome-scale metabolic model of Flavonifractor plautii. It holds 41 reactions and 2 genes.

- NAD + (S)-3-Hydroxybutyryl-CoA <-> H+ + NADH + Acetoacetyl-CoA in the cytosol. (S)-3-Hydroxybutanoyl-CoA:NAD+ oxidoreductase (EC 1.1.1.35), encoded by QQR04802_1.
- 3-Hydroxypropanoyl-CoA <-> H2O + Acrylyl-CoA in the cytosol. 3-Hydroxypropionyl-CoA hydro-lyase (EC 4.2.1.116), encoded by QQR04801_1.
- 3-Hydroxyisovaleryl-CoA <-> H2O + H+ + Dimethylacryloyl-CoA in the cytosol. 3-Hydroxyisopentyl-CoA hydro-lyase (EC 4.2.1.17), encoded by QQR04801_1.
- (S)-3-Hydroxydodecanoyl-CoA <-> H2O + (2E)-Dodecenoyl-CoA in the cytosol. (S)-3-Hydroxydodecanoyl-CoA hydro-lyase (EC 4.2.1.74), encoded by QQR04801_1.
- 2-methyl-3-hydroxy-butyryl-CoA <-> H2O + Tiglyl-CoA in the cytosol. (2S,3S)-3-Hydroxy-2-methylbutanoyl-CoA hydro-liase (EC 4.2.1.17), encoded by QQR04801_1.
- H2O + H+ + Tiglyl-CoA <-> 3-Hydroxy-2-methyl-butyryl-CoA in the cytosol. Enoyl-CoA-hydratase-1 (EC 4.2.1.17), encoded by QQR04801_1.
- H2O + Methacrylyl-CoA <-> (S)-3-Hydroxyisobutyryl-CoA in the cytosol. (S)-3-Hydroxyisobutyryl-CoA hydro-lyase (EC 4.2.1.17), encoded by QQR04801_1.
- NAD + (S)-3-Hydroxyhexadecanoyl-CoA <-> H+ + NADH + 3-Oxopalmitoyl-CoA in the cytosol. (S)-3-Hydroxyhexadecanoyl-CoA:NAD+ oxidoreductase (EC 1.1.1.35), encoded by QQR04802_1.
- (S)-3-Hydroxyhexadecanoyl-CoA <-> H2O + (2E)-Hexadecenoyl-CoA in the cytosol. (S)-3-Hydroxyhexadecanoyl-CoA hydro-lyase (EC 4.2.1.74), encoded by QQR04801_1.
- NAD + (S)-3-Hydroxydodecanoyl-CoA <-> H+ + NADH + 3-Oxododecanoyl-CoA in the cytosol. (S)-3-Hydroxydodecanoyl-CoA:NAD+ oxidoreductase (EC 1.1.1.35), encoded by QQR04802_1.
- NAD + (S)-Hydroxydecanoyl-CoA <-> H+ + NADH + 3-Oxodecanoyl-CoA in the cytosol. (S)-Hydroxydecanoyl-CoA:NAD+ oxidoreductase (EC 1.1.1.35), encoded by QQR04802_1.
- (S)-Hydroxydecanoyl-CoA <-> H2O + (2E)-Decenoyl-CoA in the cytosol. (S)-Hydroxydecanoyl-CoA hydro-lyase (EC 4.2.1.74), encoded by QQR04801_1.
- NAD + (S)-Hydroxyoctanoyl-CoA <-> H+ + NADH + 3-Oxooctanoyl-CoA in the cytosol. (S)-Hydroxyoctanoyl-CoA:NAD+ oxidoreductase (EC 1.1.1.35), encoded by QQR04802_1.
- (S)-Hydroxyoctanoyl-CoA <-> H2O + (2E)-Octenoyl-CoA in the cytosol. (S)-Hydroxyoctanoyl-CoA hydro-lyase (EC 4.2.1.74), encoded by QQR04801_1.
- NAD + (S)-Hydroxyhexanoyl-CoA <-> H+ + NADH + 3-Oxohexanoyl-CoA in the cytosol. (S)-Hydroxyhexanoyl-CoA:NAD+ oxidoreductase (EC 1.1.1.35), encoded by QQR04802_1.
- (S)-Hydroxyhexanoyl-CoA <-> H2O + (2E)-Hexenoyl-CoA in the cytosol. (S)-Hydroxyhexanoyl-CoA hydro-lyase (EC 4.2.1.74), encoded by QQR04801_1.
- NAD + 3alpha,7alpha,24-Trihydroxy-5beta-cholestanoyl-CoA <-> H+ + NADH + 3alpha,7alpha-Dihydroxy-5beta-24-oxocholestanoyl-CoA in the cytosol. 3alpha,7alpha,24-trihydroxy-5beta-cholestanoyl-CoA:NAD+ oxidoreductase (EC 1.1.1.35), encoded by QQR04802_1.
- NAD + 3alpha,7alpha,12alpha,24-Tetrahydroxy-5beta-cholestanoyl-CoA <-> H+ + NADH + 3alpha,7alpha,12alpha-Trihydroxy-5beta-24-oxocholestanoyl-CoA in the cytosol. 3alpha,7alpha,12alpha,24-tetrahydroxy-5beta-cholestanoyl-CoA:NAD+ oxidoreductase (EC 1.1.1.35), encoded by QQR04802_1.
- NAD + (24R,25R)-3alpha,7alpha,12alpha,24-Tetrahydroxy-5beta-cholestan-26- oyl-CoA <-> H+ + NADH + 3alpha,7alpha,12alpha-Trihydroxy-5beta-24-oxocholestanoyl-CoA in the cytosol. 3alpha,7alpha,12alpha,24-tetrahydroxy-5beta-cholestanoyl-CoA:NAD+ oxidoreductase (EC 1.1.1.35), encoded by QQR04802_1.
- NAD + (Hydroxymethylphenyl)succinyl-CoA <-> H+ + NADH + Benzoylsuccinyl-CoA in the cytosol. (3S)-3-Hydroxyacyl-CoA:NAD+ oxidoreductase (EC 1.1.1.35), encoded by QQR04802_1.
- H2O + cis-2-Methyl-5-isopropylhexa-2,5-dienoyl-CoA <-> 3-Hydroxy-2,6-dimethyl-5-methylene-heptanoyl-CoA in the cytosol. cis-2-Methyl-5-isopropylhexa-2,5-dienoyl-CoA hydro-lyase (EC 4.2.1.17), encoded by QQR04801_1.
- H2O + trans-2-Methyl-5-isopropylhexa-2,5-dienoyl-CoA <-> 3-Hydroxy-2,6-dimethyl-5-methylene-heptanoyl-CoA in the cytosol. trans-2-Methyl-5-isopropylhexa-2,5-dienoyl-CoA hydro-lyase (EC 4.2.1.17), encoded by QQR04801_1.
- H+ + NADH + 3-Oxoadipyl-CoA -> NAD + (3S)-3-Hydroxyadipyl-CoA in the cytosol. (S)-3-hydroxyacyl-CoA:NAD+ oxidoreductase (EC 1.1.1.35), encoded by QQR04802_1.
- H2O + 5-Carboxy-2-pentenoyl-CoA <-> H+ + (3S)-3-Hydroxyadipyl-CoA in the cytosol. (3S)-3-hydroxyacyl-CoA hydro-lyase (EC 4.2.1.17), encoded by QQR04801_1.
- NAD + (S)-3-Hydroxyacyl-CoA <-> H+ + NADH + 3-Oxoacyl-CoA in the cytosol. (3S)-3-Hydroxyacyl-CoA:NAD+ oxidoreductase (EC 1.1.1.35), encoded by QQR04802_1.
- (S)-3-Hydroxyacyl-CoA <-> H2O + trans-2-Enoyl-CoA in the cytosol. (3S)-3-Hydroxyacyl-CoA hydro-lyase (EC 4.2.1.74), encoded by QQR04801_1.
- (R)-3-Hydroxyacyl-CoA <-> H2O + cis-2,3-Dehydroacyl-CoA in the cytosol. (3R)-3-Hydroxyacyl-CoA hydro-lyase (EC 4.2.1.17), encoded by QQR04801_1.
- H+ + NADH + 3-Oxotetradecanoyl-CoA -> NAD + (S)-3-Hydroxytetradecanoyl-CoA in the cytosol. (S)-3-Hydroxytetradecanoyl-CoA:NAD+ oxidoreductase (EC 1.1.1.35), encoded by QQR04802_1.
- (S)-3-Hydroxytetradecanoyl-CoA <-> H2O + (2E)-Tetradecenoyl-CoA in the cytosol. (S)-3-Hydroxytetradecanoyl-CoA hydro-lyase (EC 4.2.1.74), encoded by QQR04801_1.
- 3-Hydroxy-OPC8-CoA <-> H2O + trans-2-Enoyl-OPC8-CoA in the cytosol. rxn07679 (EC 4.2.1.74), encoded by QQR04801_1.
- NAD + 3-Hydroxy-OPC8-CoA <-> H+ + NADH + 3-Oxo-OPC8-CoA in the cytosol. rxn07680 (EC 1.1.1.35), encoded by QQR04802_1.
- 3-Hydroxy-OPC6-CoA <-> H2O + trans-2-Enoyl-OPC6-CoA in the cytosol. rxn07683 (EC 4.2.1.74), encoded by QQR04801_1.
- NAD + 3-Hydroxy-OPC6-CoA <-> H+ + NADH + 3-Oxo-OPC6-CoA in the cytosol. rxn07684 (EC 1.1.1.35), encoded by QQR04802_1.
- 3-Hydroxy-OPC4-CoA <-> H2O + trans-2-Enoyl-OPC4-CoA in the cytosol. rxn07687 (EC 4.2.1.74), encoded by QQR04801_1.
- NAD + 3-Hydroxy-OPC4-CoA <-> H+ + NADH + 3-Oxo-OPC4-CoA in the cytosol. rxn07688 (EC 1.1.1.35), encoded by QQR04802_1.
- H2O + (2E)-5-Methylhexa-2,4-dienoyl-CoA <-> 3-Hydroxy-5-methylhex-4-enoyl-CoA in the cytosol. 3-hydroxy-5-methylhex-4-enoyl-CoA hydro-lyase (EC 4.2.1.17), encoded by QQR04801_1.
- NAD + 3-Hydroxy-5-methylhex-4-enoyl-CoA <-> H+ + NADH + 5-Methyl-3-oxo-4-hexenoyl-CoA in the cytosol. 3-hydroxy-5-methylhex-4-enoyl-CoA:NAD+ oxidoreductase (EC 1.1.1.35), encoded by QQR04802_1.
- (S)-3-Hydroxyoctadecanoyl-CoA <-> H2O + (2E)-Octadecenoyl-CoA in the cytosol. 3-hydroxyacyl-CoA dehydratase (3-hydroxyoctadecanoyl-CoA) (EC 4.2.1.17), encoded by QQR04801_1.
- NAD + (S)-3-Hydroxyoctadecanoyl-CoA -> H+ + NADH + 3-Oxostearoyl-CoA in the cytosol. 3-hydroxyacyl-CoA dehydrogenase (3-oxooctadecanoyl-CoA) (EC 1.1.1.35), encoded by QQR04802_1.
- H2O + H+ + Methacrylyl-CoA <-> 3-Hydroxyisobutyryl-CoA in the cytosol. Enoyl-CoA hydratase (EC 4.2.1.17), encoded by QQR04801_1.
- NAD + (2R)-3-hydroxy-2-methylpropanoate <-> H+ + NADH + (2S)-2-methyl-3-oxopropanoate in the cytosol. 3-Hydroxy-2-methylpropanoate:NAD+ oxidoreductase (EC 1.1.1.35), encoded by QQR04802_1.

Genes: QQR04802_1, QQR04801_1